Model Exported from COBRA Toolbox (hongzhonglu/yeast_GEM_multi_omics_analysis): Arginine and proline metabolism
Organism: Saccharomyces cerevisiae S288C
19 reactions and 12 genes.

reaction | equation | compartment | EC | gene rule | PMID
r_0145: adenosylmethionine decarboxylase | H+ + S-adenosyl-L-methionine → CO2 + S-adenosylmethioninamine | cytoplasm | - | SPE2 | -
r_1002: spermine synthase | S-adenosylmethioninamine + spermidine → 5'-S-methyl-5'-thioadenosine + H+ + spermine | cytoplasm | - | SPE4 | -
r_0937: poylamine oxidase | H2O + oxygen + spermine → 3-aminopropanal + hydrogen peroxide + spermidine | cytoplasm | - | FMS1 | -
r_0331: deoxyhypusine synthase, cytosolic/mitochondrial | H2O + spermidine + ubiquinone-6 → 4-aminobutanal + trimethylenediamine + ubiquinol-6 | cytoplasm | - | DYS1 | -
r_2050: spermidine acetyltransferase | acetyl-CoA + spermidine → CoA + H+ + N(1)-acetylspermidine | cytoplasm | - | - | -
r_0201: Aminobutyraldehyde dehydrogenase | 4-aminobutanal + H2O + NAD → gamma-aminobutyrate + 2 H+ + NADH | cytoplasm | - | ALD4 | -
r_0672: L-1-pyrroline-3-hydroxy-5-carboxylate dehydrogenase | 1-pyrroline-3-hydroxy-5-carboxylic acid + 2 H2O + NAD ⇌ erythro-4-hydroxy-L-glutamic acid + H+ + NADH | cytoplasm | - | PUT2 | -
r_0673: L-4-hydroxyglutamate semialdehyde dehydrogenase | H2O + L-4-hydroxyglutamic semialdehyde + NAD ⇌ erythro-4-hydroxy-L-glutamic acid + 2 H+ + NADH | cytoplasm | - | PUT2 | -
r_0682: L-erythro-4-hydroxyglutamate:2-oxoglutarate aminotransferase | 2-oxoglutarate + erythro-4-hydroxy-L-glutamic acid → 4-hydroxy-2-oxoglutarate + L-glutamate | cytoplasm | - | AAT1 | -
r_0681: L-erythro-4-hydroxyglutamate:2-oxoglutarate aminotransferase | 2-oxoglutarate + erythro-4-hydroxy-L-glutamic acid → 4-hydroxy-2-oxoglutarate + L-glutamate | cytoplasm | - | AAT2 | -
r_0468: glutamate 5-kinase | ATP + L-glutamate → ADP + L-gamma-glutamyl phosphate | cytoplasm | - | PRO1 | -
r_0473: glutamate-5-semialdehyde dehydrogenase | H+ + L-gamma-glutamyl phosphate + NADPH → L-glutamic 5-semialdehyde + NADP(+) + phosphate | cytoplasm | - | PRO2 | -
r_1887: L-glutamate 5-semialdehyde dehydratase | L-glutamic 5-semialdehyde ⇌ 1-pyrroline-5-carboxylate + H+ + H2O | cytoplasm | - | - | -
r_0957: pyrroline-5-carboxylate reductase | 1-pyrroline-5-carboxylate + 2 H+ + NADPH → L-proline + NADP(+) | cytoplasm | - | PRO3 | -
r_0683: L-erythro-4-hydroxyglutamate:2-oxoglutarate aminotransferase | 2-oxoglutarate + erythro-4-hydroxy-L-glutamic acid → 4-hydroxy-2-oxoglutarate + L-glutamate | cytoplasm | - | AAT2 | -
r_0819: ornithine transaminase | 2-oxoglutarate + ornithine → L-glutamate + L-glutamic 5-semialdehyde | cytoplasm | - | CAR2 | -
r_1871: L-1-pyrroline-3-hydroxy-5-carboxylate spontaneous conversion to L-4-hydroxyglutamate semialdehyde | 1-pyrroline-3-hydroxy-5-carboxylic acid + H+ + H2O → L-4-hydroxyglutamic semialdehyde | cytoplasm | - | - | -
r_4363: R07420 | N-phosphocreatine → phosphate + creatinine | cytoplasm | - | - | -
r_4366: ATP:L-arginine Nomega-phosphotransferase | ADP + H+ + N(omega)-phospho-L-arginine ⇌ ATP + L-arginine | cytoplasm | - | - | -

Genes: SPE2, ALD4, DYS1, PRO1, PRO2, PUT2, AAT2, AAT1, CAR2, FMS1, PRO3, SPE4